83554.74 (emmamglass/PATHGENN): Lipoic acid metabolism
Organism: Chlamydia psittaci
3 reactions and 3 genes.
The model file names no subsystems; reactions are grouped by the subsystem or pathway that their identifiers have in BiGG, VMH, KEGG or MetaCyc, so a group may be only a fragment of its pathway.
Identifiers like chp:CPSIT_0136 are KEGG genes, often of other species, which seem to stand in for this genome's matching genes.

1. ATP:lipoate adenylyltransferase, EC 2.7.7.63
   (R)-Lipoic acid + ATP → PPi + Lipoyl-AMP  (cytosol)
   Genes: chp:CPSIT_0136 or chb:G5O_0387

2. rxn07585, EC 2.7.7.63
   Lipoyl-AMP + Apoprotein ⇌ Protein N6-(lipoyl)lysine + AMP + 2 H+  (cytosol)
   Genes: chp:CPSIT_0136 or chb:G5O_0387

3. octanoyl-[acp]:protein N6-octanoyltransferase, EC 2.3.1.181
   Octanoyl-ACP + Apoprotein ⇌ ACP + Protein N6-(octanoyl)lysine + H+  (cytosol)
   Genes: pcre:NCTC12858_00622

Genes: chp:CPSIT_0136, chb:G5O_0387, pcre:NCTC12858_00622